Lactobacillus brevis strain 3M004 (Tjmoutinho/Lactobacillus): Fatty acid biosynthesis
Organism: Levilactobacillus brevis
19 reactions and 5 genes.
The model file names no subsystems; reactions are grouped by the subsystem or pathway that their identifiers have in BiGG, VMH, KEGG or MetaCyc, so a group may be only a fragment of its pathway.

1. Dodecanoyl-[acyl-carrier protein]:malonyl-CoA C-acyltransferase(decarboxylating, oxoacyl- and enoyl-reducing) (rxn05324_c), EC 1.3.1.9, 2.3.1.86
   NADH + 2 H+ + (2E)-Dodecenoyl-[acp] → NAD + Dodecanoyl-ACP  (cytosol)
   Genes: 1580_._128_._peg_._332

2. dodecanoyl-[acyl-carrier-protein]:malonyl-[acyl-carrier-protein] C-acyltransferase (decarboxylating) (rxn05345_c), EC 2.3.1.179, 2.3.1.180, 2.3.1.41
   Dodecanoyl-ACP + Malonyl-acyl-carrierprotein- → CO2 + 3-oxotetradecanoyl-acp + ACP  (cytosol)
   Genes: 1580_._128_._peg_._338 and 1580_._128_._peg_._342

3. [Acyl-carrier-protein] acetyltransferase (rxn05458_c)
   CoA + H+ + hexadecanoyl-acp ⇌ Palmitoyl-CoA + ACP  (cytosol)
   Genes: 1580_._128_._peg_._340

4. Malonyl-CoA:[acyl-carrier-protein] S-malonyltransferase (rxn05465_c), EC 2.3.1.39, 2.3.1.85, 2.3.1.86
   H+ + Malonyl-CoA + ACP ⇌ CoA + Malonyl-acyl-carrierprotein-  (cytosol)
   Genes: 1580_._128_._peg_._340

5. butyryl-[acyl-carrier protein]:malonyl-[acyl-carrier-protein] C-acyltransferase (decarboxylating) (rxn05346_c), EC 2.3.1.179, 2.3.1.180, 2.3.1.41
   Butyryl-ACP + Malonyl-acyl-carrierprotein- → CO2 + 3-Oxohexanoyl-[acp] + ACP  (cytosol)
   Genes: 1580_._128_._peg_._338 and 1580_._128_._peg_._342

6. acetyl-CoA:[acyl-carrier-protein] S-acetyltransferase (rxn05349_c), EC 2.3.1.179, 2.3.1.180, 2.3.1.38
   Acetyl-CoA + ACP ⇌ CoA + Acetyl-ACP  (cytosol)
   Genes: 1580_._128_._peg_._338 and 1580_._128_._peg_._342

7. Acyl-[acyl-carrier-protein]:malonyl-[acyl-carrier-protein] C-acyltransferase (decarboxylating) (rxn05347_c), EC 2.3.1.179, 2.3.1.180, 2.3.1.41
   Malonyl-acyl-carrierprotein- + Acetyl-ACP → CO2 + Acetoacetyl-ACP + ACP  (cytosol)
   Genes: 1580_._128_._peg_._338 and 1580_._128_._peg_._342

8. hexanoyl-[acyl-carrier protein]:malonyl-[acyl-carrier-protein] C-acyltransferase (decarboxylating) (rxn05350_c), EC 2.3.1.179, 2.3.1.180, 2.3.1.41
   H+ + Hexanoyl-ACP + Malonyl-acyl-carrierprotein- → CO2 + 3-oxooctanoyl-acp + ACP  (cytosol)
   Genes: 1580_._128_._peg_._338 and 1580_._128_._peg_._342

9. Decanoyl-[acyl-carrier protein]:malonyl-[acyl-carrier-protein] C-acyltransferase (decarboxylating) (rxn05348_c), EC 2.3.1.179, 2.3.1.180, 2.3.1.41
   Decanoyl-ACP + Malonyl-acyl-carrierprotein- → CO2 + 3-oxododecanoyl-acp + ACP  (cytosol)
   Genes: 1580_._128_._peg_._338 and 1580_._128_._peg_._342

10. Tetradecanoyl-[acyl-carrier protein]:malonyl-[acyl-carrier-protein] C-acyltransferase (decarboxylating) (rxn05344_c), EC 2.3.1.179, 2.3.1.180, 2.3.1.41
   Myristoyl-ACP + Malonyl-acyl-carrierprotein- → CO2 + 3-oxohexadecanoyl-acp + ACP  (cytosol)
   Genes: 1580_._128_._peg_._338 and 1580_._128_._peg_._342

11. Octanoyl-[acyl-carrier protein]:malonyl-[acyl-carrier-protein] C-acyltransferase (decarboxylating) (rxn05343_c), EC 2.3.1.179, 2.3.1.180, 2.3.1.41
   Octanoyl-ACP + Malonyl-acyl-carrierprotein- → CO2 + 3-oxodecanoyl-acp + ACP  (cytosol)
   Genes: 1580_._128_._peg_._338 and 1580_._128_._peg_._342

12. Decanoyl-[acyl-carrier protein]:malonyl-CoA C-acyltransferase(decarboxylating, oxoacyl- and enoyl-reducing) (rxn05327_c), EC 1.3.1.9, 2.3.1.86
   NADH + 2 H+ + (2E)-Decenoyl-[acp] → NAD + Decanoyl-ACP  (cytosol)
   Genes: 1580_._128_._peg_._332

13. Butyryl-[acyl-carrier protein]:malonyl-CoA C-acyltransferase(decarboxylating, oxoacyl- and enoyl-reducing) (rxn05322_c), EC 1.3.1.9, 2.3.1.86
   NADH + 2 H+ + But-2-enoyl-[acyl-carrier protein] → NAD + Butyryl-ACP  (cytosol)
   Genes: 1580_._128_._peg_._332

14. rxn07579 (rxn07579_c), EC 1.3.1.-, 1.3.1.9
   NADH + H+ + (2E)-Octadecenoyl-[acp] ⇌ NAD + Stearoyl-[acyl-carrier protein]  (cytosol)
   Genes: 1580_._128_._peg_._332

15. Octanoyl-[acyl-carrier protein]:malonyl-CoA C-acyltransferase(decarboxylating, oxoacyl- and enoyl-reducing) (rxn05325_c), EC 1.3.1.9, 2.3.1.86
   NADH + H+ + (2E)-Octenoyl-[acp] → NAD + Octanoyl-ACP  (cytosol)
   Genes: 1580_._128_._peg_._332

16. Palmitate:CoA ligase (AMP-forming) (rxn00947_c), EC 6.2.1.3
   ATP + CoA + Palmitate → PPi + AMP + H+ + Palmitoyl-CoA  (cytosol)
   Genes: 1580_._128_._peg_._815

17. Hexadecanoyl-[acyl-carrier protein]:malonyl-CoA C-acyltransferase(decarboxylating, oxoacyl- and enoyl-reducing) (rxn05328_c), EC 1.3.1.9, 2.3.1.86
   NADH + H+ + (2E)-Hexadecenoyl-[acp] → NAD + hexadecanoyl-acp  (cytosol)
   Genes: 1580_._128_._peg_._332

18. Tetradecanoyl-[acyl-carrier protein]:malonyl-CoA C-acyltransferase(decarboxylating, oxoacyl- and enoyl-reducing) (rxn05323_c), EC 1.3.1.9, 2.3.1.86
   NADH + 2 H+ + (2E)-Tetradecenoyl-[acp] → NAD + Myristoyl-ACP  (cytosol)
   Genes: 1580_._128_._peg_._332

19. Hexanoyl-[acyl-carrier protein]:malonyl-CoA C-acyltransferase(decarboxylating, oxoacyl- and enoyl-reducing) (rxn05326_c), EC 1.3.1.9, 2.3.1.86
   NADH + H+ + (2E)-Hexenoyl-[acp] → NAD + Hexanoyl-ACP  (cytosol)
   Genes: 1580_._128_._peg_._332

Genes: 1580_._128_._peg_._338, 1580_._128_._peg_._342, 1580_._128_._peg_._332, 1580_._128_._peg_._340, 1580_._128_._peg_._815